Cofactor and Prosthetic Group Biosynthesis in an organism or community that the file does not name
Subsystem of B_fragilis_HM_714 (behzadk/ParaGEM), a genome-scale metabolic model of an organism or community that the file does not name. It holds 109 reactions and 90 genes.
The model file names no subsystems; reactions are grouped by the subsystem or pathway that their identifiers have in BiGG, VMH, KEGG or MetaCyc, so a group may be only a fragment of its pathway.

reaction | equation | compartment | EC | gene rule | PMID
4-amino-4-deoxychorismate synthase | Chorismate + L-Glutamine → 4-amino-4-deoxychorismate + L-Glutamate | cytosol | 2.6.1.85 | EIY90622_1 and EIY94429_1 | -
4-aminobenzoate synthase | 4-amino-4-deoxychorismate → 4-Aminobenzoate + H+ + Pyruvate | cytosol | 4.1.3.38 | EIZ00569_1 | -
Dihydropteroate synthase | 4-Aminobenzoate + 6-hydroxymethyl-dihydropterin pyrophosphate → Dihydropteroate + Diphosphate | cytosol | 2.5.1.15 | EIZ01498_1 | -
Dihydrofolate synthase | ATP + Dihydropteroate + L-Glutamate → ADP + 7,8-Dihydrofolate + H+ + Phosphate | cytosol | 6.3.2.17 | EIY89553_1 | -
Dihydrofolate reductase | 7,8-Dihydrofolate + H+ + NADPH ⇌ NADP+ + 5,6,7,8-Tetrahydrofolate | cytosol | 1.5.1.3 | EIY95968_1 | -
1-deoxy-D-xylulose 5-phosphate synthase | Glyceraldehyde 3-phosphate + H+ + Pyruvate → CO2 + 1-deoxy-D-xylulose 5-phosphate | cytosol | 2.2.1.7 | EIZ01342_1 | -
1-deoxy-D-xylulose reductoisomerase | 1-deoxy-D-xylulose 5-phosphate + H+ + NADPH → 2-C-methyl-D-erythritol 4-phosphate + NADP+ | cytosol | 1.1.1.267 | EIY95932_1 | -
2-C-methyl-D-erythritol 4-phosphate cytidylyltransferase | 2-C-methyl-D-erythritol 4-phosphate + CTP + H+ → 4-(cytidine 5'-diphospho)-2-C-methyl-D-erythritol + Diphosphate | cytosol | 2.7.7.60 | EIY92431_1 | -
4-(cytidine 5'-diphospho)-2-C-methyl-D-erythritol kinase | 4-(cytidine 5'-diphospho)-2-C-methyl-D-erythritol + ATP → 2-phospho-4-(cytidine 5'-diphospho)-2-C-methyl-D-erythritol + ADP + H+ | cytosol | 2.7.1.148 | EIY90691_1 | -
2-C-methyl-D-erythritol 2,4-cyclodiphosphate synthase | 2-phospho-4-(cytidine 5'-diphospho)-2-C-methyl-D-erythritol → 2-C-methyl-D-erythritol 2,4-cyclodiphosphate + CMP | cytosol | 4.6.1.12 | EIY89283_1 | -
Pyridoxine 5'-phosphate synthase | 1-deoxy-D-xylulose 5-phosphate + NAD+ + O-Phospho-4-hydroxy-L-threonine → CO2 + H+ + 2 H2O + NADH + Pyridoxine 5'-phosphate + Phosphate | cytosol | - | EIZ01109_1 or (EIY92426_1 and EIZ01109_1) | -
Pyridoxine 5'-phosphate oxidase (anaerboic | NAD+ + Pyridoxine 5'-phosphate → H+ + NADH + Pyridoxal 5'-phosphate | cytosol | - | - | -
D-alanine transaminase | D-Alanine + Pyridoxal 5'-phosphate → Pyridoxamine 5'-phosphate + Pyruvate | cytosol | - | EIY94460_1 | -
Hypothetical enyme | H2O + Pyridoxamine 5'-phosphate → Phosphate + Pyridoxamine | cytosol | 3.1.3.74 | - | -
Pyridoxamine kinase | ATP + Pyridoxamine → ADP + H+ + Pyridoxamine 5'-phosphate | cytosol | 2.7.1.35 | EIY95838_1 | -
Pyridoxamine 5'-phosphate oxidase | H2O + O2 + Pyridoxamine 5'-phosphate → Hydrogen peroxide + Ammonium + Pyridoxal 5'-phosphate | cytosol | 1.4.3.5 | EIZ00348_1 | -
Alanine transaminase | L-Alanine + Pyridoxal 5'-phosphate → Pyridoxamine 5'-phosphate + Pyruvate | cytosol | - | EIY94460_1 | -
Pyridoxal 5-phosphate phosphatase | H2O + Pyridoxal 5'-phosphate → Phosphate + Pyridoxal | cytosol | 3.1.3.74 | EIZ00689_1 or EIZ01791_1 | -
Pyridoxal kinase | ATP + Pyridoxal → ADP + H+ + Pyridoxal 5'-phosphate | cytosol | 2.7.1.35 | EIY95838_1 | -
Pyridoxine 5'-phosphate oxidase | O2 + Pyridoxine 5'-phosphate → Hydrogen peroxide + Pyridoxal 5'-phosphate | cytosol | 1.4.3.5 | EIZ00348_1 | -
Pyridoxine 5-phosphate phosphatase | H2O + Pyridoxine 5'-phosphate → Phosphate + Pyridoxine | cytosol | 3.1.3.74 | EIZ00689_1 or EIZ01791_1 | -
Pyridoxine kinase | ATP + Pyridoxine → ADP + H+ + Pyridoxine 5'-phosphate | cytosol | 2.7.1.35 | EIY95838_1 | -
Thiazole phosphate synthesis | ATP + L-Cysteine + 1-deoxy-D-xylulose 5-phosphate + L-Tyrosine → 4-Methyl-5-(2-phosphoethyl)-thiazole + L-Alanine + AMP + CO2 + H+ + H2O + Diphosphate + 4-Hydroxy-benzyl alcohol | cytosol | - | EIY90707_1 | -
Thiamine-phosphate diphosphorylase | 2-Methyl-4-amino-5-hydroxymethylpyrimidine diphosphate + 4-Methyl-5-(2-phosphoethyl)-thiazole + H+ → Diphosphate + Thiamin monophosphate | cytosol | 2.5.1.3 | EIY90014_1 or EIY94411_1 | -
Thiamine-phosphate kinase | ATP + Thiamin monophosphate → ADP + Thiamine diphosphate | cytosol | 2.7.4.16 | EIY95622_1 | -
Glutamyl-tRNA synthetase | ATP + L-Glutamate + TRNA (Glu) → AMP + L-Glutamyl-tRNA(Glu) + Diphosphate | cytosol | 6.1.1.24 | EIY93392_1 | -
Glutamyl-tRNA reductase | L-Glutamyl-tRNA(Glu) + H+ + NADPH → L-Glutamate 1-semialdehyde + NADP+ + TRNA (Glu) | cytosol | 1.2.1.70 | - | -
Glutamate-1-semialdehyde aminotransferase | L-Glutamate 1-semialdehyde ⇌ 5-Amino-4-oxopentanoate | cytosol | 5.4.3.8 | - | -
Porphobilinogen synthase | 2 5-Amino-4-oxopentanoate → H+ + 2 H2O + Porphobilinogen | cytosol | 4.2.1.24 | - | -
Hydroxymethylbilane synthase | H2O + 4 Porphobilinogen → Hydroxymethylbilane + 4 Ammonium | cytosol | 4.3.1.8 | - | -
Uroporphyrinogen-III synthase | Hydroxymethylbilane → H2O + Uroporphyrinogen III | cytosol | 4.2.1.75 | - | -
Uroporphyrinogen decarboxylase (uroporphyrinogen III) | 4 H+ + Uroporphyrinogen III → 4 CO2 + Coproporphyrinogen III | cytosol | 4.1.1.37 | - | -
Oxygen Independent coproporphyrinogen-III oxidase | 2 S-Adenosyl-L-methionine + Coproporphyrinogen III → 2 CO2 + 2 5'-Deoxyadenosine + 2 L-Methionine + Protoporphyrinogen IX | cytosol | 1.3.99.22 | EIY98888_1 | -
5'-deoxyadenosine nuclosidase | 5'-Deoxyadenosine + H2O → 5'-deoxyribose + Adenine | cytosol | - | - | -
O-Phospho-4-hydroxy-L-threonine:2-oxoglutarate aminotransferase | L-Glutamate + 2-Oxo-3-hydroxy-4-phosphobutanoate ⇌ 2-Oxoglutarate + O-Phospho-4-hydroxy-L-threonine | cytosol | 2.6.1.52 | EIY98702_1 | -
4-Hydroxy-L-threonine synthase | H2O + O-Phospho-4-hydroxy-L-threonine → 4-Hydroxy-L-threonine + Phosphate | cytosol | 4.2.3.1 | EIZ01635_1 | -
4-Hydroxy-L-threonine kinase | 4-Hydroxy-L-threonine + ATP → ADP + H+ + O-Phospho-4-hydroxy-L-threonine | cytosol | 2.7.1 | - | -
4-amino-2-methyl-5-phosphomethylpyrimidine synthetase | 5-amino-1-(5-phospho-D-ribosyl)imidazole + H2O → 4-Amino-2-methyl-5-phosphomethylpyrimidine + 2 Formate + 4 H+ | cytosol | - | EIY90012_1 | -
Phosphomethylpyrimidine kinase | 4-Amino-2-methyl-5-phosphomethylpyrimidine + ATP → 2-Methyl-4-amino-5-hydroxymethylpyrimidine diphosphate + ADP | cytosol | 2.7.4.7 | EIY94411_1 | -
4-amino-2-methyl-5-phosphomethylpyrimidine synthetase | 5-amino-1-(5-phospho-D-ribosyl)imidazole + H2O + NAD+ → 4-Amino-2-methyl-5-phosphomethylpyrimidine + 2 Formate + 3 H+ + NADH | cytosol | - | EIY90012_1 | -
Aspartate 1-decarboxylase | L-Aspartate + H+ → Beta-Alanine + CO2 | cytosol | 4.1.1.15 | EIZ01043_1 | -
Pantothenate synthase | Beta-Alanine + ATP + (R)-Pantoate → AMP + H+ + (R)-Pantothenate + Diphosphate | cytosol | 6.3.2.1 | EIZ01042_1 | -
Pantothenate kinase | ATP + (R)-Pantothenate → D-4'-Phosphopantothenate + ADP + H+ | cytosol | 2.7.1.33 | EIY97264_1 or EIZ01101_1 | -
Phosphopantothenate-cysteine ligase | D-4'-Phosphopantothenate + CTP + L-Cysteine → N-((R)-4-Phosphopantothenoyl)-L-cysteine + CMP + H+ + Diphosphate | cytosol | 6.3.2.5 | EIY89558_1 | -
Phosphopantothenoylcysteine decarboxylase | N-((R)-4-Phosphopantothenoyl)-L-cysteine + H+ → CO2 + Pantetheine 4'-phosphate | cytosol | 4.1.1.36 | EIY89558_1 | -
Pantetheine-phosphate adenylyltransferase | ATP + H+ + Pantetheine 4'-phosphate → Dephospho-CoA + Diphosphate | cytosol | 2.7.7.3 | EIZ01955_1 | -
Dephospho-CoA kinase | ATP + Dephospho-CoA → ADP + CoA + H+ | cytosol | 2.7.1.24 | EIZ00936_1 | -
L-aspartate oxidase | L-Aspartate + Fumarate → H+ + Iminoaspartate + Succinate | cytosol | 1.5.99 | - | -
Quinolinate synthase | Dihydroxyacetone phosphate + Iminoaspartate → 2 H2O + Phosphate + Quinolinate | cytosol | 2.5.1.72 | EIZ01993_1 | -
Nicotinate-nucleotide diphosphorylase (carboxylating) | 2 H+ + 5-Phospho-alpha-D-ribose 1-diphosphate + Quinolinate → CO2 + Nicotinate D-ribonucleotide + Diphosphate | cytosol | 2.4.2.19 | EIZ00363_1 | -
Biotin synthase | Dethiobiotin + 2 Sulfur ⇌ Biotin + Hydrogen sulfide | cytosol | 2.8.1.6 | EIY90708_1 | -
3,4-Dihydroxy-2-butanone-4-phosphate synthase | D-Ribulose 5-phosphate → 3,4-dihydroxy-2-butanone 4-phosphate + Formate + H+ | cytosol | 4.1.99.12 | EIZ00862_1 or EIZ01619_1 | -
Riboflavin synthase | 4-(1-D-Ribitylamino)-5-aminouracil + 3,4-dihydroxy-2-butanone 4-phosphate → 6,7-Dimethyl-8-(1-D-ribityl)lumazine + 2 H2O + Phosphate | cytosol | 2.5.1.78 | EIZ01138_1 or (EIY89956_1 and EIZ01138_1) | -
Riboflavin synthase | 2 6,7-Dimethyl-8-(1-D-ribityl)lumazine → 4-(1-D-Ribitylamino)-5-aminouracil + Riboflavin | cytosol | 2.5.1.9 | EIZ01138_1 or (EIY89956_1 and EIZ01138_1) | -
Flavin reductase (NAD) | H+ + NADH + Riboflavin → NAD+ + Reduced riboflavin | cytosol | 1.5.1.41 | EIY89955_1 | -
Riboflavin kinase | ATP + Riboflavin → ADP + FMN + H+ | cytosol | 2.7.1.26 | EIY93262_1 | -
FMN adenylyltransferase | ATP + FMN + H+ → FAD + Diphosphate | cytosol | 2.7.7.2 | EIY93262_1 | -
FMN reductase | FMN + H+ + NADH → Reduced FMN + NAD+ | cytosol | 1.5.1.42 | EIY95983_1 | -
1-hydroxy-2-methyl-2-(E)-butenyl 4-diphosphate reductase (dmpp) | H+ + 1-hydroxy-2-methyl-2-(E)-butenyl 4-diphosphate + NADH → Dimethylallyl diphosphate + H2O + NAD+ | cytosol | 1.17.1.2 | EIY95980_1 or EIZ01074_1 | -
Dimethylallyltranstransferase | Dimethylallyl diphosphate + Isopentenyl diphosphate → Geranyl diphosphate + Diphosphate | cytosol | 2.5.1.1 | EIY95977_1 or EIZ01909_1 | -
Geranyltranstransferase | Geranyl diphosphate + Isopentenyl diphosphate → Farnesyl diphosphate + Diphosphate | cytosol | 2.5.1.10 | EIY95977_1 or EIZ01909_1 | -
Octaprenyl pyrophosphate synthase | Farnesyl diphosphate + 5 Isopentenyl diphosphate → All-trans-Octaprenyl diphosphate + 5 Diphosphate | cytosol | 2.5.1.90 | EIZ01909_1 | -
1,4-dihydroxy-2-naphthoate octaprenyltransferase | 1,4-Dihydroxy-2-naphthoate + All-trans-Octaprenyl diphosphate → 2-Demethylmenaquinone 8 + CO2 + H+ + Diphosphate | cytosol | - | EIY95945_1 | -
1,4-dihydroxy-2-naphthoate octaprenyltransferase | 1,4-Dihydroxy-2-naphthoate + H+ + All-trans-Octaprenyl diphosphate → 2-Demethylmenaquinol 8 + CO2 + Diphosphate | cytosol | 2.5.1.74 | EIY95945_1 | -
S-adenosylmethione:2-demthylmenaquinole methyltransferase (menaquinone 8) | 2-Demethylmenaquinol 8 + S-Adenosyl-L-methionine → S-Adenosyl-L-homocysteine + H+ + Menaquinol 8 | cytosol | 2.1.1.163 | EIZ01380_1 | -
Undecaprenyl diphosphate synthase | Farnesyl diphosphate + 8 Isopentenyl diphosphate → 8 Diphosphate + Undecaprenyl diphosphate | cytosol | 2.5.1, 2.5.1.31, 2.5.1. | EIZ01545_1 | -
Isopentenyl-diphosphate D-isomerase | Isopentenyl diphosphate ⇌ Dimethylallyl diphosphate | cytosol | 5.3.3.2 | EIY90716_1 | -
Erythrose 4-phosphate dehydrogenase | D-Erythrose 4-phosphate + H2O + NAD+ ⇌ 4-Phospho-D-erythronate + 2 H+ + NADH | cytosol | 1.2.1.72 | EIZ01148_1 | -
Erythronate 4-phosphate (4per) dehydrogenase | 4-Phospho-D-erythronate + NAD+ ⇌ H+ + NADH + 2-Oxo-3-hydroxy-4-phosphobutanoate | cytosol | 1.1.1.290 | EIZ01809_1 | -
GDP diphosphokinase | ATP + GDP → AMP + H+ + Guanosine 3',5'-bis(diphosphate) | cytosol | 2.7.6.5 | EIY94496_1 or EIZ01241_1 | -
Guanosine-3',5'-bis(diphosphate) 3'-diphosphatase | H2O + Guanosine 3',5'-bis(diphosphate) → GDP + Diphosphate | cytosol | 3.1.7.2 | EIZ01079_1 or EIZ01241_1 | -
Glutathione oxidoreductase | Oxidized glutathione + H+ + NADPH ⇌ 2 Reduced glutathione + NADP+ | cytosol | 1.8.1.7 | EIZ00384_1 | -
GTP cyclohydrolase I | GTP + H2O → 2-Amino-4-hydroxy-6-(erythro-1,2,3-trihydroxypropyl)dihydropteridine triphosphate + Formate + H+ | cytosol | 3.5.4.16 | EIY92439_1 or EIZ00360_1 | -
Dihydroneopterin triphosphate pyrophosphatase | 2-Amino-4-hydroxy-6-(erythro-1,2,3-trihydroxypropyl)dihydropteridine triphosphate + H2O → Dihydroneopterin monophosphate + H+ + Diphosphate | cytosol | 3.6.1.67 | EIY97379_1 or EIY98011_1 | -
Dihydroneopterin monophosphate dephosphorylase | Dihydroneopterin monophosphate + H2O → Dihydroneopterin + Phosphate | cytosol | 3.6.1.- | EIY98011_1 or EIZ00656_1 | -
Dihydroneopterin aldolase reversible | Dihydroneopterin ⇌ 6-hydroxymethyl dihydropterin + Glycolaldehyde | cytosol | 4.1.2.25 | EIY90746_1 or EIY97215_1 | -
6-hydroxymethyl-dihydropterin pyrophosphokinase | 6-hydroxymethyl dihydropterin + ATP → 6-hydroxymethyl-dihydropterin pyrophosphate + AMP + H+ | cytosol | 2.7.6.3 | EIZ01875_1 | -
GTP cyclohydrolase II (25drapp) | GTP + 3 H2O → 2,5-Diamino-6-(ribosylamino)-4-(3H)-pyrimidinone 5'-phosphate + Formate + 2 H+ + Diphosphate | cytosol | 3.5.4.25 | EIZ01619_1 | -
Diaminohydroxyphosphoribosylaminopryrimidine deaminase (25drapp) | 2,5-Diamino-6-(ribosylamino)-4-(3H)-pyrimidinone 5'-phosphate + H+ + H2O → 5-Amino-6-(5'-phosphoribosylamino)uracil + Ammonium | cytosol | 3.5.4.26 | EIZ01547_1 | -
5-amino-6-(5-phosphoribosylamino)uracil reductase | 5-Amino-6-(5'-phosphoribosylamino)uracil + H+ + NADPH → 5-Amino-6-(5'-phosphoribitylamino)uracil + NADP+ | cytosol | 1.1.1.193 | EIZ01547_1 | -
Pyrimidine phosphatase | 5-Amino-6-(5'-phosphoribitylamino)uracil + H2O → 4-(1-D-Ribitylamino)-5-aminouracil + Phosphate | cytosol | 3.1.3.- | - | -
GTP diphosphokinase | ATP + GTP → AMP + Guanosine 3'-diphosphate 5'-triphosphate + H+ | cytosol | 2.7.6.5 | EIY94496_1 or EIZ01241_1 | -
Guanosine 3'-diphosphate 5'-triphosphate 3'-diphosphatase | Guanosine 3'-diphosphate 5'-triphosphate + H2O → GTP + Diphosphate | cytosol | 3.1.7.2 | EIZ01079_1 | -
Hydroxymethylpyrimidine kinase (ATP) | 4-Amino-5-hydroxymethyl-2-methylpyrimidine + ATP → 4-Amino-2-methyl-5-phosphomethylpyrimidine + ADP + H+ | cytosol | 2.7.1.49 | EIY94411_1 or EIY95838_1 | -
Isochorismate synthase | Chorismate ⇌ Isochorismate | cytosol | 5.4.4.2 | EIZ00690_1 | -
1-hydroxy-2-methyl-2-(E)-butenyl 4-diphosphate reductase (ipdp) | H+ + 1-hydroxy-2-methyl-2-(E)-butenyl 4-diphosphate + NADH → H2O + Isopentenyl diphosphate + NAD+ | cytosol | 1.17.1.2 | EIY95980_1 or EIZ01074_1 | -
Lipoyl(octanoyl) transferase | H+ + Octanoyl-ACP (n-C8:0ACP) → Acyl carrier protein + Octanoate (protein bound) | cytosol | - | EIY98718_1 | -
Lipoate synthase | [4Fe-4S] iron-sulfur cluster + 2 S-Adenosyl-L-methionine + H+ + NAD+ + Octanoate (protein bound) → [2Fe-2S] iron-sulfur cluster + 2 5'-Deoxyadenosine + 2 Fe2+ + Lipoate (protein bound) + 2 L-Methionine + NADH | cytosol | - | EIZ01016_1 | -
Biotin synthase | [2Fe-2S] iron-sulfur cluster + S-Adenosyl-L-methionine + Dethiobiotin → [2Fe-1S] desulfurated iron-sulfur cluster + Biotin + 5'-Deoxyadenosine + H+ + L-Methionine | cytosol | - | - | -
SUF [2Fe-2S] regeneration | [2Fe-1S] desulfurated iron-sulfur cluster + ATP + H2O + SufBCD scaffold complex + SufSE with bound sulfur → ADP + 5 H+ + Phosphate + SufBCD with bound [2Fe-2S] cluster + SufSE sulfur acceptor complex | cytosol | - | EIY93258_1 and EIZ01844_1 and EIZ01846_1 and EIZ01847_1 and EIZ01848_1 | -
SUF [2Fe-2S] Synthesis II | ATP + FADH2 + 2 Fe2+ + H2O + SufBCD with bound [2Fe-2S] cluster + 2 SufSE with bound sulfur → ADP + FAD + 7 H+ + Phosphate + SufBCD with two bound [2Fe-2S] clusters + 2 SufSE sulfur acceptor complex | cytosol | - | - | -
SUF [4Fe-4S] Reduction | FADH2 + 2 H+ + SufBCD with two bound [2Fe-2S] clusters → FAD + SufBCD with bound [4Fe-4S] cluster | cytosol | - | EIZ01844_1 and EIZ01846_1 and EIZ01847_1 | -
SUF [4Fe-4S] Transfer | 4 H+ + SufBCD with bound [4Fe-4S] cluster → [4Fe-4S] iron-sulfur cluster + SufBCD scaffold complex | cytosol | - | - | -
Iron-sulfur cluster damage (nitrous oxide, spontaneous) | 2 [4Fe-4S] iron-sulfur cluster + 2 H+ + 2 Nitric oxide → 2 [3Fe-4S] damaged iron-sulfur cluster + 2 Fe3+ + H2O + Nitrous oxide | cytosol | - | none (spontaneous) | -
Iron-sulfur cluster repair | [3Fe-4S] damaged iron-sulfur cluster + Fe2+ → [4Fe-4S] iron-sulfur cluster | cytosol | - | EIY95750_1 | -
SUF Cysteine desulfuration | L-Cysteine + SufSE sulfur acceptor complex → L-Alanine + SufSE with bound sulfur | cytosol | - | EIY93258_1 and EIZ01848_1 | -
Ferrochelatase | Fe2+ + Protoporphyrin → 2 H+ + Protoheme | cytosol | 4.99.1.1 | - | -
3-methyl-2-oxobutanoate hydroxymethyltransferase | 3-Methyl-2-oxobutanoate + H2O + 5,10-Methylenetetrahydrofolate → 2-Dehydropantoate + 5,6,7,8-Tetrahydrofolate | cytosol | 2.1.2.11 | EIY94499_1 | -
2-dehydropantoate 2-reductase | 2-Dehydropantoate + H+ + NADPH → NADP+ + (R)-Pantoate | cytosol | 1.1.1.169 | EIZ01985_1 | -
NAD diphosphatase | H2O + NAD+ → AMP + 2 H+ + NMN | cytosol | 3.6.1.9 | EIY94954_1 or EIZ00382_1 | -
Nicotinamide-nucleotide adenylyltransferase | ATP + H+ + NMN → NAD+ + Diphosphate | cytosol | 2.7.7.18 | EIY95943_1 | -
NAD kinase | ATP + NAD+ → ADP + H+ + NADP+ | cytosol | 2.7.1.23 | EIY92425_1 | -
NAD synthase (nh3) | ATP + Deamino-NAD+ + Ammonium → AMP + H+ + NAD+ + Diphosphate | cytosol | 6.3.1.5 | EIY97277_1 | -
Nicotinamidase | H2O + Nicotinamide → Nicotinate + Ammonium | cytosol | 3.5.1.19 | EIY95774_1 | -
Octanoate non-lipoylated apo domain ligase | ATP + H+ + Octanoate (n-C8:0) → AMP + Octanoate (protein bound) + Diphosphate | cytosol | - | EIZ00502_1 | -
Ribosylnicotinamide kinase | ATP + N Ribosylnicotinamide C11H15N2O5 → ADP + H+ + NMN | cytosol | 2.7.1.22 | EIZ01982_1 | -
O-succinylbenzoate-CoA synthase | 2-Succinyl-6-hydroxy-2,4-cyclohexadiene-1-carboxylate → H2O + O-Succinylbenzoate | cytosol | 4.2.1.113 | EIZ00694_1 | -
O-succinylbenzoate-CoA ligase | ATP + CoA + O-Succinylbenzoate → AMP + Diphosphate + O-Succinylbenzoyl-CoA | cytosol | 6.2.1.26 | EIZ00327_1 or EIZ00695_1 | -
Naphthoate synthase | O-Succinylbenzoyl-CoA → CoA + 1,4-Dihydroxy-2-naphthoate | cytosol | 4.1.3.36 | EIZ00693_1 | -

Genes: EIZ01635_1, EIZ00569_1, EIY90622_1, EIY94429_1, EIY94460_1, EIZ01380_1, EIY90012_1, EIZ01547_1, EIZ01043_1, EIY90708_1, EIY90691_1, EIY98888_1, EIZ00862_1, EIZ01619_1, EIY95968_1, EIY89553_1, EIY95945_1, EIY90746_1, EIY97215_1, EIZ01498_1, EIY95977_1, EIZ01909_1, EIY95980_1, EIZ01074_1, EIY98011_1, EIZ00656_1, EIY97379_1, EIZ00936_1, EIZ01985_1, EIY95932_1, EIZ01342_1, EIZ01148_1, EIY95750_1, EIY89955_1, EIY93262_1, EIY95983_1, EIY94496_1, EIZ01241_1, EIZ01079_1, EIY93392_1, EIZ00384_1, EIY92439_1, EIZ00360_1, EIY94411_1, EIY95838_1, EIZ01875_1, EIZ00690_1, EIY90716_1, EIY98718_1, EIZ01016_1, EIY89283_1, EIY92431_1, EIY94499_1, EIY94954_1, EIZ00382_1, EIY92425_1, EIY97277_1, EIY95943_1, EIY95774_1, EIZ00363_1, EIZ00693_1, EIZ00502_1, EIY98702_1, EIZ01042_1, EIZ00348_1, EIZ01109_1, EIY92426_1, EIZ00689_1, EIZ01791_1, EIZ01809_1, EIY97264_1, EIZ01101_1, EIY89558_1, EIZ01955_1, EIZ01993_1, EIZ01138_1, EIY89956_1, EIZ01982_1, EIY93258_1, EIZ01844_1, EIZ01846_1, EIZ01847_1, EIZ01848_1, EIZ00327_1, EIZ00695_1, EIZ00694_1, EIY90707_1, EIY95622_1, EIY90014_1, EIZ01545_1